One subsystem of Arnold2014_fum2_Cntl_Loopless_tpt2 (HAHerrmann/FluxSamplingCol0Fum2), a genome-scale metabolic model of Arabidopsis thaliana: 6 reactions and 14 genes.

1. 2-IPM synthase, EC 2.3.3.13
   Acetyl-Coenzyme A + H2O, water + 3-Methyl-2-oxobutanoate -> H+, proton + 2-Isopropylmalate + Coenzyme A  (chloroplast)
   Genes: 2*(MAML-4) or 4*(IMS1) Closed in the default model.

2. 3-IPM dehydratase, EC 4.2.1.33
   2-Isopropylmalate -> 2-Isopropylmaleate + H2O, water  (chloroplast)
   Genes: (AT2G43090 or IPMI2 or IPMI1) and IIL1 Closed in the default model.

3. 3-IPM dehydratase, EC 4.2.1.33
   2-Isopropylmaleate + H2O, water -> 3-Isopropylmalate  (chloroplast)
   Genes: (AT2G43090 or IPMI2 or IPMI1) and IIL1 Closed in the default model.

4. 3-IPM dehydrogenase, EC 1.1.1.85
   3-Isopropylmalate + Nicotinamide adenine dinucleotide -> H+, proton + 2-Isopropyl-3-oxosuccinate + Nicotinamide adenine dinucleotide - reduced  (chloroplast)
   Genes: IMD2 or IMD1 or IMD3 Closed in the default model.

5. spontaneous
   H+, proton + 2-Isopropyl-3-oxosuccinate -> 4-Methyl-2-oxopentanoate + CO2, carbon dioxide  (chloroplast) Closed in the default model.

6. B.-chain-aa transaminase, EC 2.6.1.42
   Glutamate + 4-Methyl-2-oxopentanoate -> alpha-Ketoglutarate, 2-Oxoglutarate + Leucine  (chloroplast)
   Genes: BCAT3 or BCAT-2 or ATBCAT-5 Closed in the default model.

Subsystem: leucine synthesis